One subsystem of Lu2019 - Genome scale metabolic model for Saccharomyces cerevisiae - yeastGEM8.5.0 (BioModels BIOMD0000001063), a genome-scale metabolic model of Saccharomyces cerevisiae: 13 reactions and 17 genes.
The model assigns no subsystems; reactions are grouped by the KEGG pathway of their KEGG reaction, so a group may be only a fragment of its pathway.

- 3-hexaprenyl-4-hydroxybenzoic acid + 0.5 oxygen => 3-hexaprenyl-4,5-dihydroxybenzoic acid in the cytoplasm. 3-hexaprenyl-4,5-dihydroxybenzoate hydroxylase, encoded by YAH1 or ARH1. PMID 15792955. KEGG R06865; MetaNetX MNXR110601.
- 4-hydroxybenzoyl-CoA + H2O => 4-hydroxybenzoate + CoA + H+ in the mitochondrion. 4-hydroxybenzoate formation, no gene assigned. PMID 11583838. KEGG R01301; MetaNetX MNXR95011.
- 4-hydroxybenzoate + hexaprenyl diphosphate => 3-hexaprenyl-4-hydroxybenzoic acid + diphosphate in the mitochondrion. hydroxybenzoate octaprenyltransferase (EC 2.5.1.39), encoded by COQ2. KEGG R05616; MetaNetX MNXR100569.
- 3-hexaprenyl-4,5-dihydroxybenzoic acid + S-adenosyl-L-methionine => 3-hexaprenyl-4-hydroxy-5-methoxybenzoic acid + H+ + S-adenosyl-L-homocysteine in the mitochondrion. S-adenosyl-L-methionine:3-hexaprenyl-4,5-dihydroxylate O-methyltransferase (EC 1.14.13.-, 2.1.1.114, 2.1.1.201, 2.1.1.64, 2.7.-.-), encoded by COQ4 and COQ6 and COQ9 and COQ5 and COQ3 and IAH1. PMID 15792955. KEGG R04711; MetaNetX MNXR94862.
- 3-hexaprenyl-4-hydroxy-5-methoxybenzoic acid + H+ => 2-hexaprenyl-6-methoxyphenol + CO2 in the mitochondrion. 3-hexaprenyl-4-hydroxy-5-methoxybenzoate decarboxylase, encoded by PAD1 and FDC1. PMID 15792955. KEGG R06866; MetaNetX MNXR94901.
- 2-hexaprenyl-6-methoxyphenol + oxygen => 2-hexaprenyl-6-methoxy-1,4-benzoquinone + H2O in the mitochondrion. 2-hexaprenyl-6-methoxyphenol monooxygenase (EC 1.14.13.-, 2.1.1.114, 2.1.1.201, 2.1.1.64, 2.7.-.-), encoded by COQ4 and COQ6 and COQ9 and COQ5 and COQ3 and CAT5. PMID 15792955. KEGG R04982; MetaNetX MNXR109268.
- 2-hexaprenyl-6-methoxy-1,4-benzoquinone + S-adenosyl-L-methionine => 2-hexaprenyl-6-methoxy-3-methyl-1,4-benzoquinone + H+ + S-adenosyl-L-homocysteine in the mitochondrion. 2-hexaprenyl-6-methoxy-1,4-benzoquinone methyltransferase (EC 1.14.13.-, 2.1.1.114, 2.1.1.201, 2.1.1.64, 2.7.-.-), encoded by COQ4 and COQ6 and COQ9 and COQ5 and COQ3 and CAT5. PMID 15792955. KEGG R04983; MetaNetX MNXR109269.
- 3-(4-hydroxyphenyl)pyruvate + L-glutamate <=> 2-oxoglutarate + L-tyrosine in the cytoplasm. tyrosine transaminase (EC 2.6.1.39, 2.6.1.57), encoded by ARO8. PMID 9491082, 9491083. KEGG R00734; MetaNetX MNXR105000.
- 3-(4-hydroxyphenyl)pyruvate + L-alanine <=> L-tyrosine + pyruvate in the cytoplasm. tyrosine transaminase (EC 2.6.1.57, 2.6.1.7), encoded by ARO9. PMID 9491082, 9491083. KEGG R00734; MetaNetX MNXR105000.
- 3-(4-hydroxyphenyl)pyruvate + L-glutamate => 2-oxoglutarate + L-tyrosine in the peroxisome. tyrosine transaminase (EC 2.6.1.1), encoded by AAT2. KEGG R00734; MetaNetX MNXR105000.
- chorismate => 4-hydroxybenzoate + pyruvate in the cytoplasm. chorismate pyruvate lyase, no gene assigned. KEGG R01302; MetaNetX MNXR96711.
- 4-hydroxybenzoate + nonaprenyl diphosphate => diphosphate + nonaprenyl 4-hydroxybenzoate in the cytoplasm. CAAX farnesyltransferase (EC 2.5.1.58), encoded by RAM1 and RAM2. PMID 1763050. KEGG R07273; MetaNetX MNXR110956. model.S(601,221) curated (PR #222) | rxnDirection curated (PR #227)
- 3-(4-hydroxyphenyl)pyruvate + oxygen => CO2 + homogentisate in the cytoplasm. 4-Hydroxyphenylpyruvate:oxygen oxidoreductase (hydroxylating,decarboxylating) (EC 1.13.11.27), no gene assigned. KEGG R02521; MetaNetX MNXR94843. added after the Biolog update (PR #149); rhea:16189;L-tyrosine_N Source

Genes: COQ4, COQ6, COQ9, COQ5, COQ3, CAT5, YAH1, ARH1, PAD1, FDC1, RAM1, RAM2, COQ2, IAH1, ARO8, AAT2, ARO9

Subsystem: Ubiquinone and other terpenoid-quinone biosynthesis